Pathway: Ubiquinone and other terpenoid-quinone biosynthesis - Cellvibrio sp. PSBB023
KEGG pathway ceb00130
Organism: Cellvibrio sp. PSBB023 (Prokaryotes > Bacteria > other Gammaproteobacteria > Cellvibrio)
Genes are placed on KEGG's reference pathway by orthology. The organism may not use every step.
Class: Metabolism > Metabolism of cofactors and vitamins

Ubiquinone (UQ), also called coenzyme Q, and plastoquinone (PQ) are electron carriers in oxidative phosphorylation and photosynthesis, respectively. The quinoid nucleus of ubiquinone is derived from the shikimate pathway; 4-hydroxybenzoate is directly formed from chorismate in bacteria, while it can be formed from either chorismate or tyrosine in yeast. The following biosynthesis of terpenoid moiety involves reactions of prenylation, decarboxylation, and three hydroxylations alternating with three methylations. The order of these reactions are somewhat different between bacteria and yeast. Phylloquinone (vitamin K1), menaquinone (vitamin K2), and tocopherol (vitamin E) are fat-soluble vitamins. Phylloquinone is a compound present in all photosynthetic plants serving as a cofactor for photosystem I-mediated electron transport. Menaquinone is an obligatory component of the electron-transfer pathway in bacteria.

Ubiquinone biosynthesis, prokaryotes, chorismate (+ polyprenyl-PP) => ubiquinol (module M00117, partly present)
1) Chorismate <=> 4-Hydroxybenzoate. 4-Hydroxybenzoate + Pyruvate <=> Chorismate (R01302, EC 4.1.3.40). Catalysed by chorismate lyase: B0D95_13775; chorismate lyase / 3-hydroxybenzoate synthase: B0D95_12335.
2) 4-Hydroxybenzoate + all-trans-Polyprenyl diphosphate => 4-Hydroxy-3-polyprenylbenzoate. all-trans-Polyprenyl diphosphate + 4-Hydroxybenzoate <=> 4-Hydroxy-3-polyprenylbenzoate + Diphosphate (R05000, EC 2.5.1.39). Catalysed by 4-hydroxybenzoate polyprenyltransferase: B0D95_13780.
3) 4-Hydroxy-3-polyprenylbenzoate => 2-Polyprenylphenol. 2-Polyprenylphenol + CO2 <=> 4-Hydroxy-3-polyprenylbenzoate (R04985, EC 4.1.1.98). Catalysed by 4-hydroxy-3-polyprenylbenzoate decarboxylase: B0D95_12235; flavin prenyltransferase: B0D95_09795.
4) 2-Polyprenylphenol => 2-Polyprenyl-6-hydroxyphenol. 2-Polyprenylphenol + NADPH + H+ + Oxygen <=> 2-Polyprenyl-6-hydroxyphenol + NADP+ + H2O (R08768, EC 1.14.13.240). Catalysed by 2-polyprenylphenol 6-hydroxylase: B0D95_12785.
5) 2-Polyprenyl-6-hydroxyphenol => 2-Polyprenyl-6-methoxyphenol. 2-Polyprenyl-6-hydroxyphenol + S-Adenosyl-L-methionine <=> 2-Polyprenyl-6-methoxyphenol + S-Adenosyl-L-homocysteine (R08769, EC 2.1.1.222). Catalysed by 2-polyprenyl-6-hydroxyphenyl methylase / 3-demethylubiquinone-9 3-methyltransferase: B0D95_04205.
6) 2-Polyprenyl-6-methoxyphenol => 2-Methoxy-6-all-trans-polyprenyl-1,4-benzoquinol. Reaction R12658. No gene is listed for this step.
7) 2-Methoxy-6-all-trans-polyprenyl-1,4-benzoquinol => 5-Methoxy-2-methyl-3-(all-trans-polyprenyl)benzene-1,4-diol. S-Adenosyl-L-methionine + 2-Methoxy-6-all-trans-polyprenyl-1,4-benzoquinol <=> S-Adenosyl-L-homocysteine + 5-Methoxy-2-methyl-3-(all-trans-polyprenyl)benzene-1,4-diol (R09737, EC 2.1.1.201). Catalysed by demethylmenaquinone methyltransferase / 2-methoxy-6-polyprenyl-1,4-benzoquinol methylase: B0D95_13450.
8) 5-Methoxy-2-methyl-3-(all-trans-polyprenyl)benzene-1,4-diol => 3-Demethylubiquinol. 5-Methoxy-2-methyl-3-(all-trans-polyprenyl)benzene-1,4-diol + Reduced acceptor + Oxygen <=> 3-Demethylubiquinol + Acceptor + H2O (R12067, EC 1.14.99.60). Catalysed by 3-demethoxyubiquinol 3-hydroxylase: B0D95_08750.
9) 3-Demethylubiquinol => Ubiquinol. S-Adenosyl-L-methionine + 3-Demethylubiquinol <=> S-Adenosyl-L-homocysteine + Ubiquinol (R12657, EC 2.1.1.64). Catalysed by 2-polyprenyl-6-hydroxyphenyl methylase / 3-demethylubiquinone-9 3-methyltransferase: B0D95_04205.

Further reactions
- 1,4-Dihydroxy-2-naphthoyl-CoA => 1,4-Dihydroxy-2-naphthoate. 1,4-Dihydroxy-2-naphthoyl-CoA + H2O <=> 1,4-Dihydroxy-2-naphthoate + CoA (R07262, EC 3.1.2.28). Catalysed by 1,4-dihydroxy-2-naphthoyl-CoA hydrolase: B0D95_08125.
- Demethylmenaquinol => Menaquinol. Demethylmenaquinol + S-Adenosyl-L-methionine <=> Menaquinol + S-Adenosyl-L-homocysteine (R09736, EC 2.1.1.163). Catalysed by demethylmenaquinone methyltransferase / 2-methoxy-6-polyprenyl-1,4-benzoquinol methylase: B0D95_13450.
- Phylloquinone => Phylloquinol. Phylloquinone + NADH + H+ <=> Phylloquinol + NAD+ (R03816, EC 1.6.5.2). Catalysed by NAD(P)H dehydrogenase (quinone): B0D95_02735.
- Links 2-Polyprenyl-3-methyl-6-methoxy-1,4-benzoquinone and 2-Polyprenyl-3-methyl-5-hydroxy-6-methoxy-1,4-benzoquinone. 2-Polyprenyl-3-methyl-6-methoxy-1,4-benzoquinone + Reduced acceptor + Oxygen <=> 2-Polyprenyl-3-methyl-5-hydroxy-6-methoxy-1,4-benzoquinone + Acceptor + H2O (R08775, EC 1.14.13.-). Catalysed by 3-demethoxyubiquinol 3-hydroxylase: B0D95_08750.
- Menaquinone => Menaquinol. Menaquinone + H+ + NADH <=> Menaquinol + NAD+ (R02964, EC 1.6.5.2). Catalysed by NAD(P)H dehydrogenase (quinone): B0D95_02735.
- 4-Hydroxybenzoyl-CoA => 4-Hydroxybenzoate. 4-Hydroxybenzoyl-CoA + H2O <=> 4-Hydroxybenzoate + CoA (R01301, EC 3.1.2.23). Catalysed by 4-hydroxybenzoyl-CoA thioesterase: B0D95_01235.
- 2-Polyprenyl-6-methoxy-1,4-benzoquinone + S-Adenosyl-L-methionine <=> 2-Polyprenyl-3-methyl-6-methoxy-1,4-benzoquinone + S-Adenosyl-L-homocysteine (R08774). Catalysed by demethylmenaquinone methyltransferase / 2-methoxy-6-polyprenyl-1,4-benzoquinol methylase: B0D95_13450.

Compounds on the reference map, across all species
L-Tyrosine; 4-Hydroxybenzoate; p-Coumaroyl-CoA; Chorismate; Geranyl diphosphate; Geranylgeranyl diphosphate; Ubiquinol; trans-Cinnamate; Homogentisate; 4-Coumarate; Menaquinone; Isochorismate; 3-(4-Hydroxyphenyl)pyruvate; Phylloquinone; alpha-Tocopherol; gamma-Tocopherol; 2-Succinylbenzoate; 4-Hydroxybenzoyl-CoA; 2-Succinylbenzoyl-CoA; Phylloquinol; 1,4-Dihydroxy-2-naphthoate; (R)-3-(4-Hydroxyphenyl)lactate; 4-(beta-D-Glucosyloxy)benzoate; all-trans-Nonaprenyl diphosphate; Phytyl diphosphate; 2-Polyprenylphenol; (1R,6R)-6-Hydroxy-2-succinylcyclohexa-2,4-diene-1-carboxylate; Menaquinol; all-trans-Polyprenyl diphosphate; 4-Hydroxy-3-polyprenylbenzoate; Vitamin K1 epoxide; Spirodilactone; Geranylhydroquinone; 2-Phytyl-1,4-naphthoquinone; delta-Tocopherol; beta-Tocopherol; alpha-Tocotrienol; beta-Tocotrienol; gamma-Tocotrienol; delta-Tocotrienol; 1,4-Dihydroxy-2-naphthoyl-CoA; 2-Methyl-6-phytylquinol; 2,3-Dimethyl-5-phytylquinol; 2-Succinyl-5-enolpyruvyl-6-hydroxy-3-cyclohexene-1-carboxylate; Plastoquinol-9; Futalosine; Dehypoxanthine futalosine; Cyclic dehypoxanthine futalosine; 1,4-Dihydroxy-6-naphthoate; Shikonin; 2-Polyprenyl-6-hydroxyphenol; 2-Polyprenyl-6-methoxyphenol; 3,4-Dihydroxy-5-polyprenylbenzoate; 3-Methoxy-4-hydroxy-5-polyprenylbenzoate; 2-Methyl-6-solanyl-1,4-benzoquinol; Geranyl-hydroxybenzoate; 3''-Hydroxy-geranylhydroquinone; Deoxyshikonin; Dihydroechinofuran; Dihydroshikonofuran; Demethylmenaquinol; 2-Methoxy-6-all-trans-polyprenyl-1,4-benzoquinol; 5-Methoxy-2-methyl-3-(all-trans-polyprenyl)benzene-1,4-diol; 2,3-Epoxymenaquinone; 6-Geranylgeranyl-2-methylbenzene-1,4-diol; 6-Geranylgeranyl-2,3-dimethylbenzene-1,4-diol; 3-[(1-Carboxyvinyl)oxy]benzoate; 6-Amino-6-deoxyfutalosine; Demethylphylloquinol; 3-Demethylubiquinol; 2-Carboxy-1,4-naphthoquinone

Related pathways
- Oxidative phosphorylation; Phenylalanine, tyrosine and tryptophan biosynthesis; Terpenoid backbone biosynthesis
